Pyrimidine synthesis in Helicobacter pylori GAM101Biv
Subsystem of AGORA2 Helicobacter pylori GAM101Biv, a genome-scale metabolic model of Helicobacter pylori GAM101Biv, version 2.01. It holds 10 reactions and 11 genes.
Reactions are grouped by the subsystem they have in other AGORA2 strains.

reaction | equation | compartment | EC | gene rule | PMID
CBPS: Carbamoyl-Phosphate Synthase (Glutamine-Hydrolysing) | 2 ATP + L-glutamine + Water + Bicarbonate -> 2 ADP + Carbamoyl phosphate + L-glutamate + 2 proton + hydrogenphosphate | cytoplasm | 6.3.5.5 | 1159020.3.1448_1.peg or 1159020.3.941_4.peg | -
ASPCT: aspartate carbamoyltransferase | L-aspartate + Carbamoyl phosphate -> N-Carbamoyl-L-aspartate + proton + hydrogenphosphate | cytoplasm | 2.1.3.2 | 1159020.3.1420_5.peg | -
DHORTS: Dihydroorotase | (S)-dihydroorotate + Water <-> N-Carbamoyl-L-aspartate + proton | cytoplasm | 3.5.2.3 | 1159020.3.92_6.peg | -
CTPS2: CTP Synthase (Glutamine) | ATP + L-glutamine + Water + UTP -> ADP + CTP + L-glutamate + 2 proton + hydrogenphosphate | cytoplasm | 6.3.4.2 | 1159020.3.1440_19.peg | -
DHORD2: dihydoorotic acid dehydrogenase (quinone8) | (S)-dihydroorotate + Ubiquinone-8 -> Orotate + Ubiquinol-8 | cytoplasm | 1.3.5.2 | 1159020.3.1344_7.peg | -
OROTPT: Orotidine-5-phosphate pyrophosphate phosphoribosyltransferase | Orotate + 5-Phospho-alpha-D-ribose 1-diphosphate -> Orotidine 5-phosphate + Diphosphate | cytoplasm | 2.4.2.10 | 1159020.3.1262_13.peg | -
OMPDC: Orotidine-5-Phosphate Decarboxylase | proton + Orotidine 5-phosphate -> Carbon dioxide + UMP | cytoplasm | 4.1.1.23 | 1159020.3.931_14.peg | -
DHORD5: dihydroorotic acid (menaquinone-8) | (S)-dihydroorotate + Menaquinone 8 -> Menaquinol 8 + Orotate | cytoplasm | 1.3.5.2 | 1159020.3.1344_7.peg | -
URIK1: Uridine Kinase (ATP:Uridine) | ATP + Uridine -> ADP + proton + UMP | cytoplasm | 2.7.1.213, 2.7.1.48 | - | -
YUMPS: yUMP synthetase | alpha-D-Ribose 5-phosphate + uracil <-> Water + Pseudouridine 5-phosphate | cytoplasm | 4.2.1.70 | (HMPREF1392_RS09420 and unknown genes and HMPREF1392_RS08025 and unknown genes and HMPREF1392_RS08810) | -

Genes: 1159020.3.1420_5.peg, 1159020.3.1448_1.peg, 1159020.3.941_4.peg, 1159020.3.1440_19.peg, 1159020.3.1344_7.peg, 1159020.3.92_6.peg, 1159020.3.931_14.peg, 1159020.3.1262_13.peg, HMPREF1392_RS09420, HMPREF1392_RS08025, HMPREF1392_RS08810